NT5068 (franciscozorrilla/melanie_screen_GEMs): Exchange and demand reactions
Organism: an organism or community that the file does not name
164 reactions.

Boundary reactions, extracellular space, both ways: D-Glucose; H2O; 1,3-Propanediol; 1,4-alpha-D-glucan; 2-Dehydro-D-gluconate; H+; 2-Phosphoglycolate; L-Leucine; 3'-AMP; 3'-cmp; 3'-GMP; 3 Hydroxyphenylacetic acid; 3-Methylbutanoic acid; 3'-UMP; 4-Hydroxybenzaldehyde; L-Alanine; Chloride; 6-Phospho-D-gluconate; L-Arabinose; 4-Aminobutanoate; Acetoacetate; Acetaldehyde; N-Acetyl-D-glucosamine; Choline; N-Acetyl-D-mannosamine; Phosphate; Riboflavin; R Acetoin; Ammonium; Adenine; 2-Oxoglutarate; L-Malate; D-Alanyl-D-alanine; D-Alanine; L-Glutamine; Glycine; L-Serine; L-Threonine; L-Arginine; Cys-Gly; Maltose; N-Acetyl-D-glucosamine(anhydrous)N-Acetylmuramic acid; D Arabinose; Fe3+; L-Lysine; Ornithine; L-Aspartate; Potassium; L-Proline; Cellobiose; Butyrate (n-C4:0); Benzaldehyde; Benzoate; Calcium; 1,5-Diaminopentane; Citrate; Magnesium; Mn2+; Co2+; Zinc; Succinate; Formate; CO2; L-Carnitine; Cu2+; O2; L-Glutamate; Diacetyl; D-Lactate; Deoxyribose; D-Serine; D-Galacturonate; Ethanolamine; Fe2+; D-Fructose; Fumarate; Sn-Glycero-3-phosphocholine; Sn-Glycero-3-phospho-1-inositol; Glycerophosphoserine; D-Galactose; L-Galactonate; Galactitol; D-Glucosamine; D-Gluconate; D-Glucarate; D-Glucuronate; Beta-1,3/1,4-glucan (Barley, n=6, Glc beta1->3,4 Glc); Beta-1,3/1,4-glucan (Barley, n=4, Glc beta1->3,4 Glc); Glycerol 3-phosphate; D-Glyceraldehyde; Glycine betaine; Glycerol; Hydrogen sulfide; Protoheme; L-Histidine; 4-Hydroxyphenylacetate; Hypoxanthine; Taurine; L-Isoleucine; Myo-Inositol; Lactose; L-Lactate; Laminaribiose; Maltohexaose; D-Mannose 6-phosphate; D-Mannose; Two linked disacharide pentapeptide murein units (uncrosslinked, middle of chain); Two disacharide linked murein units, pentapeptide crosslinked tetrapeptide (A2pm->D-ala) (middle of chain); Two disacharide linked murein units, pentapeptide corsslinked tripeptide (A2pm->A2pm) (middle of chain); Three linked disacharide pentapeptide murein units (uncrosslinked, middle of chain); Three disacharide linked murein units (pentapeptide crosslinked tetrapeptide (A2pm->D-ala) tetrapeptide corsslinked tetrapeptide (A2pm->D-ala)) (middle of chain); Two disacharide linked murein units, tetrapeptide corsslinked tetrapeptide (A2pm->D-ala) (middle of chain); Three disacharide linked murein units (tetrapeptide crosslinked tetrapeptide (A2pm->D-ala) & tetrapeptide corsslinked tetrapeptide (A2pm->D-ala)) (middle of chain); Two linked disacharide pentapeptide and tetrapeptide murein units (uncrosslinked, middle of chain); Two linked disacharide tetrapeptide murein units (uncrosslinked, middle of chain); Two linked disacharide tetrapeptide and tripeptide murein units (uncrosslinked, middle of chain); Two linked disacharide pentapeptide and tripeptide murein units (uncrosslinked, middle of chain); Melibiose; L-Methionine; L Methionine S oxide; L methionine R oxide; D-Mannitol; Molybdate; Undecaprenyl-diphospho-N-acetylmuramoyl-(N-acetylglucosamine)-L-ala-D-glu-meso-2,6-diaminopimeloyl-D-ala-D-ala; Undecaprenyl diphosphate; Nitrous oxide; Nitrite; Nitric oxide; Phenylacetic acid; Propionate (n-C3:0); L-Prolinylglycine; Putrescine; Sulfate; Urate; L-Valine; Raffinose; Spermidine; Urea; D-Ribose; Salmochelin-S4-Fe-III; Salmochelin-S4; D-Sorbitol; Sulfite; Sulfur; Sucrose; Tetrathionate; Thiamin; Trehalose; Thiosulfate; Undecaprenyl phosphate.

Boundary reactions, extracellular space, both ways: Xanthine; Xanthosine; Xylan (4 backbone units, 1 glcur side chain); Xylotriose; D-Xylose; Xylobiose; L-Xylulose.

Boundary reactions, cytosol, leaves the system: P-Cresol; 4-Hydroxy-benzyl alcohol; 5'-deoxyribose; Bis-molybdopterin guanine dinucleotide; Lipoate (protein bound); (2R,4S)-2-methyl-2,3,3,4-tetrahydroxytetrahydrofuran; Siroheme.